SRR9205640.asm1 (Gibbons-Lab/2021_microbiome_course_data): Amino acids and related molecules
Organism: an organism or community that the file does not name
17 reactions and 12 genes.
The model file names no subsystems; reactions are grouped by the subsystem or pathway that their identifiers have in BiGG, VMH, KEGG or MetaCyc, so a group may be only a fragment of its pathway.

1. Tetrahydrodipicolinate acetyltransferase (APATi), EC 2.3.1.-, 2.3.1.89
   Acetyl-CoA + H2O + 2,3,4,5-Tetrahydrodipicolinate ⇌ N Acetyl L 2 amino 6 oxopimelate + CoA  (cytosol)
   Genes: k141_19_107

2. Acetyl L L diaminopimelate aminotransferase (APTA1i)
   N Acetyl L 2 amino 6 oxopimelate + L-Glutamate → N6 Acetyl LL 2 6 diaminopimelate + 2-Oxoglutarate  (cytosol)
   Genes: k141_66_58

3. N6 acetyl LL 2 6 diaminoheptanedioate amidohydrolase (ADPDA)
   N6 Acetyl LL 2 6 diaminopimelate + H2O ⇌ LL-2,6-Diaminoheptanedioate + Acetate  (cytosol)

4. Histidinol phosphate transaminase (HSTPTr), EC 2.6.1.9
   L-Glutamate + 3-(Imidazol-4-yl)-2-oxopropyl phosphate ⇌ 2-Oxoglutarate + L-Histidinol phosphate  (cytosol)
   Genes: k141_13_264

5. Dihydroxy acid dehydratase  2 3 dihydroxy 3 methylpentanoate (DHAD3)
   (R)-2,3-Dihydroxy-3-methylpentanoate → R 2 Oxo 3 methylpentanoate + H2O  (cytosol)
   Genes: k141_41_150

6. Isoleucine dehydrogenase (ILEDHr), EC 1.4.1.20, 1.4.1.9
   H2O + L-Isoleucine + NAD+ ⇌ R 2 Oxo 3 methylpentanoate + H+ + NADH + Ammonium  (cytosol)

7. 3 hydroxyisobutyrate dehydrogenase (HIBD)
   3-Hydroxy-2-methylpropanoate + NAD+ → 2-Methyl-3-oxopropanoate + H+ + NADH  (cytosol)

8. Imidazole glycerol 3 phosphate synthase (IG3PS_1), EC 2.4.2.-, 4.1.3.-
   L-Glutamine + 5-[(5-phospho-1-deoxyribulos-1-ylamino)methylideneamino]-1-(5-phosphoribosyl)imidazole-4-carboxamide → 5-Amino-1-(5-Phospho-D-ribosyl)imidazole-4-carboxamide + D-erythro-1-(Imidazol-4-yl)glycerol 3-phosphate + L-Glutamate + H+  (cytosol)
   Genes: k141_13_132 or (k141_13_132 and k141_13_134)

9. Imidazolonepropionase (IZPN_1), EC 3.5.2.7
   4-Imidazolone-5-propanoate + H2O → N-Formimidoyl-L-glutamate  (cytosol)
   Genes: k141_19_12

10. L methionine S oxide reductase  trdrd (METSR_S1), EC 1.8.4.13, 1.8.4.14
   L Methionine S oxide + Reduced thioredoxin → H2O + L-Methionine + Oxidized thioredoxin  (cytosol)
   Genes: k141_52_124

11. L methionine R oxide  H2O2 (METSR_R2)
   Hydrogen peroxide + L-Methionine → H2O + L methionine R oxide  (cytosol)
   Genes: k141_52_124

12. L methionine R oxide reductase  trdrd (METSR_R1)
   L methionine R oxide + Reduced thioredoxin → H2O + L-Methionine + Oxidized thioredoxin  (cytosol)
   Genes: k141_52_124

13. Phosphoribosyl AMP cyclohydrolase (PRAMPC_1), EC 3.5.4.19
   H2O + 1-(5-Phosphoribosyl)-AMP → 1-(5-Phosphoribosyl)-5-[(5-phosphoribosylamino)methylideneamino]imidazole-4-carboxamide  (cytosol)
   Genes: k141_13_131

14. 5 deoxyribos 5 ylhomocysteinase (RHCYS), EC 4.4.1.21
   H2O + S-Ribosyl-L-homocysteine → L-Homocysteine + D-Ribose  (cytosol)

15. O succinylhomoserine lyase  methanethiol (SHSL3), EC 4.2.99.9
   Methanethiol + O-Succinyl-L-homoserine → H+ + L-Methionine + Succinate  (cytosol)
   Genes: k141_52_100

16. Tryptophanase  L cysteine (TRPAS1), EC 4.4.1.1, 4.4.1.28, 4.4.1.8
   L-Cysteine + H2O → Hydrogen sulfide + Ammonium + Pyruvate  (cytosol)
   Genes: k141_8_103

17. 2 keto 4 methylthiobutyrate transamination (UNK5)
   2-keto-4-methylthiobutyrate + L-Aspartate → L-Methionine + Oxaloacetate  (cytosol)
   Genes: k141_7_26